Pathway: Cysteine and methionine metabolism - Geobacter sp. FeAm09
KEGG pathway gef00270
Organism: Geobacter sp. FeAm09 (Prokaryotes > Bacteria > Thermodesulfobacteriota > Geobacter)
Projected from a reference pathway through KEGG orthologs, so not all of it need apply to this organism.
Class: Metabolism > Amino acid metabolism

[Cysteine biosynthesis, serine => cysteine (module M00021, complete in this genome)]
Step 1: L-Serine <=> O-Acetyl-L-serine. L-Serine + Acetyl-CoA <=> O-Acetyl-L-serine + CoA (R00586, EC 2.3.1.30). Catalysed by serine O-acetyltransferase: cysE (FO488_10280), FO488_11175.
Step 2: O-Acetyl-L-serine + Hydrogen sulfide => L-Cysteine. O-Acetyl-L-serine + Hydrogen sulfide <=> L-Cysteine + Acetate (R00897, EC 2.5.1.47). Catalysed by cysteine synthase: cysK (FO488_07420), cysK (FO488_12175), cysK (FO488_14295).

[Methionine biosynthesis, aspartate => homoserine => methionine (module M00017, partly present)]
Step 1: L-Aspartate => 4-Phospho-L-aspartate. ATP + L-Aspartate <=> ADP + 4-Phospho-L-aspartate (R00480, EC 2.7.2.4). Catalysed by aspartate kinase: FO488_07810.
Step 2: 4-Phospho-L-aspartate => L-Aspartate 4-semialdehyde. L-Aspartate 4-semialdehyde + Orthophosphate + NADP+ <=> 4-Phospho-L-aspartate + NADPH + H+ (R02291, EC 1.2.1.11). Catalysed by aspartate-semialdehyde dehydrogenase: asd (FO488_01350).
Step 3: L-Aspartate 4-semialdehyde <=> L-Homoserine. L-Homoserine + NAD+ <=> L-Aspartate 4-semialdehyde + NADH + H+ (R01773, EC 1.1.1.3). Catalysed by homoserine dehydrogenase: FO488_06130. Alternatively: L-Homoserine + NADP+ <=> L-Aspartate 4-semialdehyde + NADPH + H+ (R01775, EC 1.1.1.3). Catalysed by homoserine dehydrogenase: FO488_06130.
Step 4: L-Homoserine <=> O-Succinyl-L-homoserine. Succinyl-CoA + L-Homoserine <=> CoA + O-Succinyl-L-homoserine (R01777, EC 2.3.1.46). Catalysed by homoserine O-acetyltransferase/O-succinyltransferase: FO488_16770.
Step 5: O-Succinyl-L-homoserine => L-Cystathionine. Reaction R03260. No gene is listed for this step.
Step 6: From the product of step 3: L-Homoserine => O-Phospho-L-homoserine. Reaction R01771. No gene is listed for this step.
Step 7: O-Phospho-L-homoserine => L-Cystathionine. Reaction R13363. No gene is listed for this step.
Step 8: L-Cystathionine => L-Homocysteine. L-Cystathionine + H2O <=> L-Homocysteine + Ammonia + Pyruvate (R01286, EC 4.4.1.13). Catalysed by cysteine-S-conjugate beta-lyase: FO488_13730, FO488_13735; cysteine-S-conjugate beta-lyase: FO488_11930.
Step 9: L-Homocysteine => L-Methionine. 5-Methyltetrahydrofolate + L-Homocysteine <=> Tetrahydrofolate + L-Methionine (R00946, EC 2.1.1.13). Catalysed by 5-methyltetrahydrofolate--homocysteine methyltransferase: metH (FO488_04345); methionine synthase / methylenetetrahydrofolate reductase (NADH): FO488_00090.

[Methionine degradation (module M00035, partly present)]
Step 1: L-Methionine => S-Adenosyl-L-methionine. Orthophosphate + Diphosphate + S-Adenosyl-L-methionine <=> ATP + L-Methionine + H2O (R00177, EC 2.5.1.6). Catalysed by S-adenosylmethionine synthetase: FO488_01340.
Step 2: S-Adenosyl-L-methionine => S-Adenosyl-L-homocysteine. S-Adenosyl-L-methionine + DNA cytosine <=> S-Adenosyl-L-homocysteine + 5-Methylcytosine in DNA (R04858, EC 2.1.1.37). Catalysed by DNA (cytosine-5)-methyltransferase 1: FO488_04115.
Step 3: S-Adenosyl-L-homocysteine => L-Homocysteine. S-Adenosyl-L-homocysteine + H2O <=> Adenosine + L-Homocysteine (R00192, EC 3.13.2.1). Catalysed by adenosylhomocysteinase: FO488_18745.
Step 4: L-Serine + L-Homocysteine => L-Cystathionine. Reaction R01290. No gene is listed for this step.

[Further reactions]
- 5'-Methylthioadenosine => 5-Methylthio-D-ribose. 5'-Methylthioadenosine + H2O <=> Adenine + 5-Methylthio-D-ribose (R01401, EC 3.2.2.9). Catalysed by adenosylhomocysteine nucleosidase: FO488_18655.
- 5'-Methylthioadenosine => S-Methyl-5-thio-D-ribose 1-phosphate. 5'-Methylthioadenosine + Orthophosphate <=> Adenine + S-Methyl-5-thio-D-ribose 1-phosphate (R01402, EC 2.4.2.28). Catalysed by 5'-methylthioadenosine phosphorylase: mtnP (FO488_18580); purine-nucleoside/S-methyl-5'-thioadenosine phosphorylase / adenosine deaminase: pgeF (FO488_00100).
- S-Methyl-5-thio-D-ribose 1-phosphate <=> S-Methyl-5-thio-D-ribulose 1-phosphate (R04420, EC 5.3.1.23). Catalysed by methylthioribose-1-phosphate isomerase: mtnA (FO488_16590).
- S-Adenosyl-L-homocysteine => S-Ribosyl-L-homocysteine. S-Adenosyl-L-homocysteine + H2O <=> S-Ribosyl-L-homocysteine + Adenine (R00194, EC 3.2.2.9). Catalysed by adenosylhomocysteine nucleosidase: FO488_18655.
- Methanethiol => L-Methionine. O-Acetyl-L-homoserine + Methanethiol <=> L-Methionine + Acetate (R00651, EC 2.5.1.49). Catalysed by O-acetylhomoserine (thiol)-lyase: FO488_10070, FO488_11710, FO488_13590.
- L-Homoserine => O-Acetyl-L-homoserine. Acetyl-CoA + L-Homoserine <=> CoA + O-Acetyl-L-homoserine (R01776, EC 2.3.1.31). Catalysed by homoserine O-acetyltransferase/O-succinyltransferase: FO488_16770.
- O-Acetyl-L-homoserine => L-Homocysteine. O-Acetyl-L-homoserine + Hydrogen sulfide <=> L-Homocysteine + Acetate (R01287, EC 2.5.1.49). Catalysed by O-acetylhomoserine (thiol)-lyase: FO488_10070, FO488_11710, FO488_13590.
- O-Acetyl-L-homoserine => L-Homocysteine. O-Acetyl-L-homoserine + Thiosulfate + Thioredoxin + H+ <=> L-Homocysteine + Sulfite + Thioredoxin disulfide + Acetate (R02026). Catalysed by O-acetylhomoserine (thiol)-lyase: FO488_10070, FO488_11710, FO488_13590.
- 2-Oxobutanoate <=> (S)-2-Aminobutanoate. (S)-2-Aminobutanoate + 2-Oxoglutarate <=> 2-Oxobutanoate + L-Glutamate (R10991, EC 2.6.1.42). Catalysed by branched-chain amino acid aminotransferase: FO488_10400.
- L-Cysteine <=> Pyruvate. L-Cysteine + H2O <=> Hydrogen sulfide + Pyruvate + Ammonia (R00782, EC 4.4.1.13). Catalysed by cysteine-S-conjugate beta-lyase: FO488_13730, FO488_13735; cysteine-S-conjugate beta-lyase: FO488_11930.
- 3-Sulfino-L-alanine => 3-Sulfinylpyruvate. 3-Sulfino-L-alanine + 2-Oxoglutarate <=> 3-Sulfinylpyruvate + L-Glutamate (R02619, EC 2.6.1.1). Catalysed by aspartate aminotransferase: FO488_07595.
- Mercaptopyruvate => Pyruvate. Mercaptopyruvate + Thioredoxin <=> Hydrogen sulfide + Pyruvate + Thioredoxin disulfide (R03105, EC 2.8.1.2). Catalysed by thiosulfate/3-mercaptopyruvate sulfurtransferase: FO488_05335, FO488_11715.
- L-Cysteine <=> Mercaptopyruvate. L-Cysteine + 2-Oxoglutarate <=> Mercaptopyruvate + Glutamate (R00896, EC 2.6.1.1). Catalysed by aspartate aminotransferase: FO488_07595.
- L-Cysteate <=> 3-Sulfopyruvate. L-Cysteate + 2-Oxoglutarate <=> 3-Sulfopyruvate + L-Glutamate (R02433, EC 2.6.1.1). Catalysed by aspartate aminotransferase: FO488_07595.
- L-Cystine => Thiocysteine. L-Cystine + H2O <=> Pyruvate + Ammonia + Thiocysteine (R02408, EC 4.4.1.13). Catalysed by cysteine-S-conjugate beta-lyase: FO488_13730, FO488_13735; cysteine-S-conjugate beta-lyase: FO488_11930.
- 3-Phosphonooxypyruvate <=> 3-Phospho-D-glycerate. 3-Phospho-D-glycerate + NAD+ <=> 3-Phosphonooxypyruvate + NADH + H+ (R01513, EC 1.1.1.95). Catalysed by D-3-phosphoglycerate dehydrogenase / 2-oxoglutarate reductase: FO488_10805.
- O-Phospho-L-serine => L-Cysteine. O-Phospho-L-serine + Hydrogen sulfide <=> L-Cysteine + Orthophosphate (R07274, EC 2.5.1.47). Catalysed by cysteine synthase: cysK.
- (2R)-3-Sulfolactate <=> 3-Sulfopyruvate. (2R)-3-Sulfolactate + NAD+ <=> 3-Sulfopyruvate + NADH + H+ (R07136, EC 1.1.1.37). Catalysed by malate dehydrogenase: mdh (FO488_10145).

[Modules complete in this genome]
- Cysteine biosynthesis, serine => cysteine (M00021)
